D-Glutamine and D-glutamate metabolism in Campylobacter showae
Subsystem of 204.182 (emmamglass/ProbioticsAndWomensHealth), a genome-scale metabolic model of Campylobacter showae. It holds 3 reactions and 3 genes.
The model file names no subsystems; reactions are grouped by the subsystem or pathway that their identifiers have in BiGG, VMH, KEGG or MetaCyc, so a group may be only a fragment of its pathway.
Gene identifiers with a prefix, such as cgra:CGRAC_1934, appear to be sequence matches in KEGG and can belong to other species.

1. Glutamate Racemase (rxn00193_c), EC 5.1.1.3
   L-Glutamate <=> D-Glutamate  (cytosol)
   Genes: cgra:CGRAC_1934

2. UDP-N-acetylmuramoyl-L-alanine:D-glutamate ligase(ADP-forming) (rxn02008_c), EC 6.3.2.9
   UDP-N-acetylmuramoyl-L-alanine + ATP + D-Glutamate => UDP-N-acetylmuramoyl-L-alanyl-D-glutamate + ADP + Phosphate + H+  (cytosol)
   Genes: crx:CRECT_1952

3. UDP-N-acetylmuramate:L-alanine ligase (ADP-forming) (rxn02286_c), EC 6.3.2.8
   ATP + L-Alanine + UDP-MurNAc => UDP-N-acetylmuramoyl-L-alanine + ADP + Phosphate + H+  (cytosol)
   Genes: crx:CRECT_1948